AGORA2 Cutibacterium acnes HL110PA3: Zeatin biosynthesis
Organism: Cutibacterium acnes HL110PA3
3 reactions and 3 genes.

reaction | equation | compartment | EC | gene rule | PMID
2-Isopentenyl-diphosphate:ATP delta2-isopentenyltransferase | ATP + Dimethylallyl diphosphate + H+ <=> Isopentenyladenosine-5-triphosphate + Diphosphate | cytosol | - | HMPREF9577_RS07990 or WP_002512993.1 | -
O-Acetyl-L-serine acetate-lyase (adding N6-substituted adenine) | O-Acetyl-L-serine + trans-Zeatin <=> Acetate + H+ + Lupinate | cytosol | - | WP_002513958.1 | -
2-Isopentenyl-diphosphate:ADP delta2-isopentenyltransferase | ADP + Dimethylallyl diphosphate + H+ <=> Isopnetenyladenosine-5-diphosphate + Diphosphate | cytosol | - | HMPREF9577_RS07990 or WP_002512993.1 | -